Organism: Saccharomyces cerevisiae
Category: Metabolite Pathway / Metabolic

## Summary
The biosynthesis of cardiolipin (CL) begins in the endoplasmic reticulum. Glycerone phosphate interacts with an NADPH resulting in the release of NADP and glycerol 3-phosphate. Glycerol 3-phosphate reacts with glycerol-3-phosphate O-acyltransferase resulting in the release of 1-acyl-sn-glycerol 3-phosphate (lysophosphatidic acid or LysoPA). The resulting compound reacts with an acyl-CoA via lysophosphatidate acyltransferase, resulting in the release of a phosphatidic acid (PA or 1,2-diacyl-sn-glycerol 3-phosphate). Phosphatidic acid is transported to the mitochondrial outer membrane. Once in, it gets transported into the mitochondrial inner membrane. The phosphatidic acid reacts with cytidine triphosphate through a phosphatidate cytidyltransferase resulting in the release of a CDP-diacylglycerol (CDP-DG). The resulting compound reacts with a glycerol 3-phosphate through a CDP-diacylglycerol-glycerol-3-phosphate 3-phosphatidyltransferase resulting in the release of cytidine monophosphate and phosphatidylglycerophosphate (PGP). PGP reacts with phosphatidylglycerophosphatase GEP4 resulting in the release of phosphatidylglycerol (PG). PG reacts with a CDP-DG through a cardiolipin synthase resulting in the release of CL and cytidine monophosphate. Cardiolipin remodelling begins with the removal of an acyl chain to form 1-monolysocardiolipin (1-MLCL) via the lipase Cld1p. This is followed by the enzyme Taz1p transferring an acyl chain from a phospholipid (e.g. phosphatidylcholine) to reform cardiolipin.

## Proteins
Glycerol-3-phosphate O-acyltransferase 2 (GPT2, P36148); Glycerol-3-phosphate O-acyltransferase 1 (SCT1, P32784); acyl-CoA:lyso-phospholipid acyltransferase (ALE1, Q08548); Probable 1-acyl-sn-glycerol-3-phosphate acyltransferase (SLC1, P33333); Lipase 4 (TGL4, P36165); Lysophosphatidic acid:oleoyl-CoA acyltransferase 1 (LOA1, Q06508); Lipase 5 (TGL5, Q12043); CDP-diacylglycerol--glycerol-3-phosphate 3-phosphatidyltransferase (PGS1, P25578); Phosphatidate cytidylyltransferase, mitochondrial (TAM41, P53230); Phosphatidylglycerophosphatase GEP4, mitochondrial (GEP4, P38812); Protein UPS1, mitochondrial (UPS1, Q05776); Mitochondrial distribution and morphology protein 34 (MDM34, P53083); Phosphatidate cytidylyltransferase (CDS1, P38221); Mitochondrial distribution and morphology protein 35 (MDM35, O60200); Maintenance of mitochondrial morphology protein 1 (MMM1, P41800); Mitochondrial distribution and morphology protein 10 (MDM10, P18409); Mitochondrial distribution and morphology protein 12 (MDM12, Q92328); Cardiolipin synthase (CMP-forming) (CRD1, Q07560); lipase Cldp1 (CENPK1137D_3078, N1P9W4); transacylase Taz1p (CENPK1137D_1833, N1NWI7)

## Metabolites
(2E)-Hexadecenoyl-CoA; 1-MLCL(0:0/16:0/16:0/16:0); 1-palmitoylglycerol 3-phosphate; 2-MLCL(16:0/16:0/16:0/0:0); CDP-DG(16:0/16:1(9Z)); CDP-DG(16:1(9Z)/22:0); CL(16:0/16:1(9Z)/16:1(9Z)/22:0); Coenzyme A; Cytidine monophosphate; Cytidine triphosphate; Glycerol 3-phosphate; Glycerone phosphate; Hydrogen Ion; NADP; NADPH; PA(16:0/16:1(9Z)); PG(16:0/16:1(9Z)); PGP(16:0/16:1(9Z)); Palmityl-CoA; Phosphate; Pyrophosphate; Water

## Steps
1. Hydrogen Ion + Glycerone phosphate + NADPH => NADP + Glycerol 3-phosphate
2. (2E)-Hexadecenoyl-CoA + Glycerol 3-phosphate => Coenzyme A + 1-palmitoylglycerol 3-phosphate; catalyst: Glycerol-3-phosphate O-acyltransferase (GPT2, SCT1)
3. Palmityl-CoA + 1-palmitoylglycerol 3-phosphate => Coenzyme A + PA(16:0/16:1(9Z)); catalyst: oleoyl-CoA: lysophosphatidate acyltransferase (LOA1, ALE1, TGL4, SLC1, TGL5)
4. Transport: PA(16:0/16:1(9Z)) [Mitochondrial Outer Membrane] => PA(16:0/16:1(9Z)) [Inner Membrane]; transporter: Ups1/Mdm35p heterodimer (UPS1, MDM35)
5. Transport: PA(16:0/16:1(9Z)) [Endoplasmic Reticulum] => PA(16:0/16:1(9Z)) [Mitochondrial Outer Membrane]; transporter: ERMES COMPLEX (MMM1, MDM12, MDM10, MDM34)
6. PA(16:0/16:1(9Z)) + Cytidine triphosphate + Hydrogen Ion => CDP-DG(16:0/16:1(9Z)) + Pyrophosphate; catalyst: Phosphatidate cytidylyltransferase (CDS1, TAM41); EC 2.7.7.41
7. CDP-DG(16:0/16:1(9Z)) + Glycerol 3-phosphate => PGP(16:0/16:1(9Z)) + Cytidine monophosphate + Hydrogen Ion; catalyst: CDP-diacylglycerol--glycerol-3-phosphate 3-phosphatidyltransferase (PGS1); EC 2.7.8.5
8. PGP(16:0/16:1(9Z)) + Water => PG(16:0/16:1(9Z)) + Phosphate; catalyst: Phosphatidylglycerophosphatase GEP4, mitochondrial (GEP4); EC 3.1.3.27
9. PG(16:0/16:1(9Z)) + CDP-DG(16:1(9Z)/22:0) => Cytidine monophosphate + CL(16:0/16:1(9Z)/16:1(9Z)/22:0) + Hydrogen Ion; catalyst: Cardiolipin synthase (CMP-forming) (CRD1); EC 2.7.8.41
10. CL(16:0/16:1(9Z)/16:1(9Z)/22:0) => CL(16:0/16:1(9Z)/16:1(9Z)/22:0) (the change is not specified)
11. CL(16:0/16:1(9Z)/16:1(9Z)/22:0) => 1-MLCL(0:0/16:0/16:0/16:0); catalyst: lipase Cldp1 (CENPK1137D_3078)
12. 1-MLCL(0:0/16:0/16:0/16:0) => 2-MLCL(16:0/16:0/16:0/0:0)
13. 2-MLCL(16:0/16:0/16:0/0:0) => 2-MLCL(16:0/16:0/16:0/0:0) (the change is not specified)
14. 2-MLCL(16:0/16:0/16:0/0:0) => CL(16:0/16:1(9Z)/16:1(9Z)/22:0); catalyst: transacylase Taz1p (CENPK1137D_1833)

## References
PMID 24184646, PMID 8196651, PMID 7961476, PMID 15210723, PMID 7476212, PMID 8789261, PMID 9169874, PMID 11544256, PMID 8196765, PMID 24374639, PMID 7608137, PMID 1332308, PMID 8972579

Pathway: Cardiolipin Biosynthesis CL(16:0/16:1(9Z)/16:1(9Z)/22:0) (SMP0011688, PW012546)